Drug metabolism - other enzymes in Bacteroides fragilis
Subsystem of 817.86 (emmamglass/PATHGENN), a genome-scale metabolic model of Bacteroides fragilis. It holds 9 reactions and 11 genes.
The model file names no subsystems; reactions are grouped by the subsystem or pathway that their identifiers have in BiGG, VMH, KEGG or MetaCyc, so a group may be only a fragment of its pathway.
Identifiers like bfr:BF0659 are KEGG genes, often of other species, which seem to stand in for this genome's matching genes.

- Floxuridine + ATP <-> 5-Fluorodeoxyuridine monophosphate + ADP + H+ in the cytosol. ATP:5-fluorodeoxyuridine 5'-phosphotransferase (EC 2.7.1.21), encoded by bfr:BF0659.
- 5-FU + Ribose 1-phosphate -> 5-Fluorouridine + Phosphate in the cytosol. 5-fluorouridine:phosphate alpha-D-ribosyltransferase (EC 2.4.2.3), encoded by bfr:BF1175.
- 5-Fluorouridine + ATP <-> 5-Fluorouridine monophosphate + ADP + H+ in the cytosol. ATP:5-fluorouridine 5'-phosphotransferase (EC 2.7.1.48), encoded by bfr:BF4352 or bfr:BF3195.
- 6-Methylmercaptopurine + PRPP <-> 6-Methylthioinosine-5'-monophosphate + PPi + H+ in the cytosol. 6-Methylthiopurine 5'-Monophosphate Ribonucleotide:Diphosphate Phospho-D-Ribosyltransferase (EC 2.4.2.8), encoded by bfr:BF1119 or paeu:BN889_05176.
- Mercaptopurine + PRPP <-> 6-Thioinosine 5'-monophosphate + PPi + H+ in the cytosol. 6-Thioinosine 5'-Monophosphate:Diphosphate Phospho-D-Ribosyltransferase (EC 2.4.2.8), encoded by bfr:BF1119 or paeu:BN889_05176.
- 6-Thioinosine 5'-monophosphate + H2O + NAD <-> 6-Thioxanthine 5'-monophosphate + NADH + H+ in the cytosol. 6-thioinosine 5'-monophosphate:NAD+ oxidoreductase (EC 1.1.1.205), encoded by bfr:BF3536 or acre:ACRYA_0813 or bfr:BF4075.
- H2O + ATP + L-Glutamine + 6-Thioxanthine 5'-monophosphate <-> 6-Thioguanosine monophosphate + PPi + AMP + L-Glutamate + 3 H+ in the cytosol. 6-Thioxanthine 5'-Monophosphate:L-Glutamine Amido-Ligase (Amp-Forming) (EC 6.3.5.2), encoded by bfr:BF0969.
- Thioguanine + PRPP <-> PPi + H+ + 6-Thioguanosine monophosphate in the cytosol. 6-Thioguanosine Monophosphate:Diphosphate Phospho-D-Ribosyltransferase (EC 2.4.2.8), encoded by bfr:BF1119 or paeu:BN889_05176.
- 5'-Deoxy-5-fluorocytidine + H2O + H+ <-> Doxifluridine + NH3 in the cytosol. 5'-deoxy-5-fluorocytidine aminohydrolase (EC 3.5.4.5), encoded by bfr:BF1494.

Genes: bfr:BF4352, bfr:BF3195, bfr:BF3536, acre:ACRYA_0813, bfr:BF4075, bfr:BF0659, bfr:BF0969, bfr:BF1175, bfr:BF1119, paeu:BN889_05176, bfr:BF1494